Path2Models BMID000000140681: Styrene degradation
Organism: Bacillus cereus (strain 03BB102)
4 reactions and 9 genes.
The model assigns no subsystems; reactions are grouped by the KEGG pathway of their KEGG reaction, so a group may be only a fragment of its pathway. Arrows are two-way because the pipeline did not curate directions.

reaction | equation | compartment | EC | gene rule | PMID
MNXR2959_i: Homogentisate:oxygen 1,2-oxidoreductase (decyclizing) | H(+) + 4-maleylacetoacetate <=> homogentisate + dioxygen | intracellular | 1.13.11.5 | BCA_0280 or MetaCyc_GH22_270_MONOMER | -
MNXR706_i: 2-phenylacetamide amidohydrolase | H(+) + H2O + 2-phenylacetamide <=> H(+) + NH4(+) + phenylacetate | intracellular | 3.5.1.4 | BCA_1987 or BCA_2142 or BCA_2685 | -
MNXR55043_i: R05551 | H2O + acrylamide <=> acrylate + NH4(+) | intracellular | 3.5.1.4, 3.5.1.49 | BCA_1987 or BCA_2142 or BCA_2685 or MetaCyc_GH22_1944_MONOMER or MetaCyc_GH22_2099_MONOMER | -
MNXR2339_i: 4-fumarylacetoacetate fumarylhydrolase | H2O + 4-fumarylacetoacetate(2-) <=> H(+) + acetoacetate + fumarate(2-) | intracellular | 3.7.1.2 | MetaCyc_GH22_269_MONOMER or MetaCyc_GH22_1159_MONOMER | -